Glycolysis / Gluconeogenesis in Lacticaseibacillus nasuensis JCM 17158
Subsystem of Lactobacillus nasuensis JCM 17158 (Tjmoutinho/Lactobacillus), a genome-scale metabolic model of Lacticaseibacillus nasuensis JCM 17158. It holds 20 reactions and 37 genes.
The model file names no subsystems; reactions are grouped by the subsystem or pathway that their identifiers have in BiGG, VMH, KEGG or MetaCyc, so a group may be only a fragment of its pathway.

- Oxaloacetate + ITP ⇌ CO2 + Phosphoenolpyruvate + IDP in the cytosol. ITP:oxaloacetate carboxy-lyase (adding ITP; phosphoenolpyruvate-forming) (EC 4.1.1.32), encoded by 1291734_._3_._peg_._3322 or 1291734_._3_._peg_._3361.
- ATP + Pyruvate ⇌ ADP + Phosphoenolpyruvate + H+ in the cytosol. ATP:pyruvate 2-O-phosphotransferase (EC 2.7.1.40), encoded by 1291734_._3_._peg_._2259.
- 2-Phospho-D-glycerate ⇌ H2O + Phosphoenolpyruvate in the cytosol. 2-phospho-D-glycerate hydro-lyase (phosphoenolpyruvate-forming) (EC 4.2.1.11), encoded by 1291734_._3_._peg_._952.
- H2O + Salicin-6P → beta-D-Glucose 6-phosphate + Saligenin in the cytosol. Salicin 6-phosphate glucohydrolase (EC 3.2.1.86), encoded by (1291734_._3_._peg_._1729 or 1291734_._3_._peg_._1730 or 1291734_._3_._peg_._1731 or 1291734_._3_._peg_._18 or 1291734_._3_._peg_._19 or 1291734_._3_._peg_._20 or 1291734_._3_._peg_._384 or 1291734_._3_._peg_._385) or (1291734_._3_._peg_._1729 or 1291734_._3_._peg_._1730 or 1291734_._3_._peg_._1731 or 1291734_._3_._peg_._18 or 1291734_._3_._peg_._19 or 1291734_._3_._peg_._20 or 1291734_._3_._peg_._384 or 1291734_._3_._peg_._385).
- beta-D-Glucose 6-phosphate ⇌ D-fructose-6-phosphate in the cytosol. beta-D-Glucose 6-phosphate ketol-isomerase (EC 5.3.1.9), encoded by 1291734_._3_._peg_._983 or 1291734_._3_._peg_._984.
- ATP + beta-D-Glucose ⇌ ADP + H+ + beta-D-Glucose 6-phosphate in the cytosol. ATP:beta-D-glucose 6-phosphotransferase (EC 2.7.1.1, 2.7.1.2), encoded by 1291734_._3_._peg_._3160 or 1291734_._3_._peg_._3161.
- D-glucose-6-phosphate ⇌ beta-D-Glucose 6-phosphate in the cytosol. alpha-D-Glucose 6-phosphate ketol-isomerase (EC 5.1.3.15, 5.3.1.9), encoded by 1291734_._3_._peg_._983 or 1291734_._3_._peg_._984.
- NAD + Phosphate + Glyceraldehyde3-phosphate ⇌ NADH + H+ + 1,3-Bisphospho-D-glycerate in the cytosol. D-Glyceraldehyde-3-phosphate:NAD+ oxidoreductase(phosphorylating) (EC 1.2.1.12, 1.2.1.59), encoded by 1291734_._3_._peg_._949.
- ATP + 3-Phosphoglycerate ⇌ ADP + 1,3-Bisphospho-D-glycerate in the cytosol. ATP:3-phospho-D-glycerate 1-phosphotransferase (EC 2.7.2.3), encoded by 1291734_._3_._peg_._950.
- H+ + 1,3-Bisphospho-D-glycerate ⇌ DPG in the cytosol. 3-phospho-D-glycerate 1,2-phosphomutase (EC 5.4.2.1, 5.4.2.4), encoded by 1291734_._3_._peg_._929 or 1291734_._3_._peg_._930 or 1291734_._3_._peg_._932.
- Oxaloacetate + GTP → CO2 + GDP + Phosphoenolpyruvate in the cytosol. GTP:oxaloacetate carboxy-lyase (adding GTP;phosphoenolpyruvate-forming) (EC 4.1.1.32), encoded by 1291734_._3_._peg_._3322 or 1291734_._3_._peg_._3361.
- NAD + L-Lactate ⇌ NADH + Pyruvate + H+ in the cytosol. (S)-Lactate:NAD+ oxidoreductase (EC 1.1.1.27), encoded by 1291734_._3_._peg_._2804 or 1291734_._3_._peg_._2804.
- Pyruvate + TPP + H+ → CO2 + 2-Hydroxyethyl-ThPP in the cytosol. pyruvate:thiamin diphosphate acetaldehydetransferase (decarboxylating) (EC 1.2.4.1, 2.2.1.6, 4.1.1.1), encoded by 1291734_._3_._peg_._2306 or 1291734_._3_._peg_._2307.
- Glyceraldehyde3-phosphate ⇌ Glycerone-phosphate in the cytosol. D-glyceraldehyde-3-phosphate aldose-ketose-isomerase (EC 5.3.1.1), encoded by 1291734_._3_._peg_._951.
- 2 H+ + 2 Glucose-1-phosphate ⇌ D-Glucose + alpha-D-glucose-1,6-biphosphate in the cytosol. D-Glucose-1-phosphate:D-glucose-1-phosphate 6-phosphotransferase (EC 2.7.1.41), encoded by 1291734_._3_._peg_._323.
- D-Glucose ⇌ beta-D-Glucose in the cytosol. D-glucose 1-epimerase (EC 5.1.3.3), encoded by 1291734_._3_._peg_._3299 or 1291734_._3_._peg_._846.
- H2O + Arbutin-6P → Quinol + beta-D-Glucose 6-phosphate in the cytosol. Arbutin 6-phosphate glucohydrolase (EC 3.2.1.86), encoded by (1291734_._3_._peg_._1729 or 1291734_._3_._peg_._1730 or 1291734_._3_._peg_._1731 or 1291734_._3_._peg_._18 or 1291734_._3_._peg_._19 or 1291734_._3_._peg_._20 or 1291734_._3_._peg_._384 or 1291734_._3_._peg_._385) or (1291734_._3_._peg_._1729 or 1291734_._3_._peg_._1730 or 1291734_._3_._peg_._1731 or 1291734_._3_._peg_._18 or 1291734_._3_._peg_._19 or 1291734_._3_._peg_._20 or 1291734_._3_._peg_._384 or 1291734_._3_._peg_._385).
- 2-Phospho-D-glycerate ⇌ 3-Phosphoglycerate in the cytosol. 2-Phospho-D-glycerate 2,3-phosphomutase (EC 5.4.2.1, 5.4.2.11, 5.4.2.12), encoded by 1291734_._3_._peg_._2827 or 1291734_._3_._peg_._599.
- NAD + Ethanol ⇌ NADH + H+ + Acetaldehyde in the cytosol. Ethanol:NAD+ oxidoreductase (EC 1.1.1.1, 1.1.1.71), encoded by (1291734_._3_._peg_._1246 or 1291734_._3_._peg_._1247 or 1291734_._3_._peg_._1280 or 1291734_._3_._peg_._1281) or (1291734_._3_._peg_._1246 or 1291734_._3_._peg_._1247 or 1291734_._3_._peg_._1280 or 1291734_._3_._peg_._1281).
- Glucose-1-phosphate ⇌ D-glucose-6-phosphate in the cytosol. alpha-D-Glucose 1-phosphate 1,6-phosphomutase (EC 5.4.2.2, 5.4.2.5), encoded by 1291734_._3_._peg_._931 or (1291734_._3_._peg_._120 or 1291734_._3_._peg_._958).

Genes: 1291734_._3_._peg_._3322, 1291734_._3_._peg_._3361, 1291734_._3_._peg_._2259, 1291734_._3_._peg_._1729, 1291734_._3_._peg_._1730, 1291734_._3_._peg_._1731, 1291734_._3_._peg_._18, 1291734_._3_._peg_._19, 1291734_._3_._peg_._20, 1291734_._3_._peg_._384, 1291734_._3_._peg_._385, 1291734_._3_._peg_._949, 1291734_._3_._peg_._983, 1291734_._3_._peg_._984, 1291734_._3_._peg_._2804, 1291734_._3_._peg_._951, 1291734_._3_._peg_._3160, 1291734_._3_._peg_._3161, 1291734_._3_._peg_._323, 1291734_._3_._peg_._950, 1291734_._3_._peg_._2827, 1291734_._3_._peg_._599, 1291734_._3_._peg_._1246, 1291734_._3_._peg_._1247, 1291734_._3_._peg_._1280, 1291734_._3_._peg_._1281, 1291734_._3_._peg_._2306, 1291734_._3_._peg_._2307, 1291734_._3_._peg_._952, 1291734_._3_._peg_._929, 1291734_._3_._peg_._930, 1291734_._3_._peg_._932, 1291734_._3_._peg_._931, 1291734_._3_._peg_._120, 1291734_._3_._peg_._958, 1291734_._3_._peg_._3299, 1291734_._3_._peg_._846